Beta-alanine metabolism in Homo sapiens
Subsystem of ecModel_batch (SysBioChalmers/EnzymeConstrained_humanModels), a genome-scale metabolic model of Homo sapiens. It holds 19 reactions and 11 genes.

1. (No1)
   H2O [cytosol] + O2 [cytosol] + spermine [cytosol] + 3.6792e-05 prot_Q9NWM0 [extracellular] -> 3-amino-propanal [cytosol] + H2O2 [cytosol] + spermidine [cytosol]
   Genes: SMOX

2. (arm)
   3-amino-propanal + H2O + NADP+ -> pmet_HMR_4079  (cytosol)
   Genes: ALDH3A2 or ALDH2 or ALDH1B1 or ALDH9A1 or ALDH7A1

3. (No1)
   7.4873e-05 prot_P51648 [extracellular] + pmet_HMR_4079 [cytosol] -> beta-alanine [cytosol] + 2 H+ [cytosol] + NADPH [cytosol]
   Genes: ALDH3A2

4. (No2)
   7.4873e-05 prot_P05091 [extracellular] + pmet_HMR_4079 [cytosol] -> beta-alanine [cytosol] + 2 H+ [cytosol] + NADPH [cytosol]
   Genes: ALDH2

5. (No3)
   7.4873e-05 prot_P30837 [extracellular] + pmet_HMR_4079 [cytosol] -> beta-alanine [cytosol] + 2 H+ [cytosol] + NADPH [cytosol]
   Genes: ALDH1B1

6. (No4)
   7.4873e-05 prot_P49189 [extracellular] + pmet_HMR_4079 [cytosol] -> beta-alanine [cytosol] + 2 H+ [cytosol] + NADPH [cytosol]
   Genes: ALDH9A1

7. (No5)
   1.0064e-06 prot_P49419 [extracellular] + pmet_HMR_4079 [cytosol] -> beta-alanine [cytosol] + 2 H+ [cytosol] + NADPH [cytosol]
   Genes: ALDH7A1

8. (arm)
   3-amino-propanal + H2O + NAD+ -> pmet_HMR_7993  (cytosol)
   Genes: ALDH3A2 or ALDH2 or ALDH1B1 or ALDH9A1 or ALDH7A1

9. (No1)
   7.9365e-05 prot_P51648 [extracellular] + pmet_HMR_7993 [cytosol] -> beta-alanine [cytosol] + 2 H+ [cytosol] + NADH [cytosol]
   Genes: ALDH3A2

10. (No2)
   7.9365e-05 prot_P05091 [extracellular] + pmet_HMR_7993 [cytosol] -> beta-alanine [cytosol] + 2 H+ [cytosol] + NADH [cytosol]
   Genes: ALDH2

11. (No3)
   7.9365e-05 prot_P30837 [extracellular] + pmet_HMR_7993 [cytosol] -> beta-alanine [cytosol] + 2 H+ [cytosol] + NADH [cytosol]
   Genes: ALDH1B1

12. (No4)
   7.9365e-05 prot_P49189 [extracellular] + pmet_HMR_7993 [cytosol] -> beta-alanine [cytosol] + 2 H+ [cytosol] + NADH [cytosol]
   Genes: ALDH9A1

13. (No5)
   7.9365e-05 prot_P49419 [extracellular] + pmet_HMR_7993 [cytosol] -> beta-alanine [cytosol] + 2 H+ [cytosol] + NADH [cytosol]
   Genes: ALDH7A1

14. HMR_7991
   H2O + O2 + spermidine -> 1,3-diaminopropane + 4-aminobutanal + H2O2  (cytosol)

15. (No1)
   4-aminobutanal [cytosol] + H2O [cytosol] + NAD+ [cytosol] + 7.9365e-05 prot_P49189 [extracellular] -> 4-aminobutyrate [cytosol] + 2 H+ [cytosol] + NADH [cytosol]
   Genes: ALDH9A1

16. (No1)
   aspartate [cytosol] + H+ [cytosol] + 3.6075e-05 prot_Q99259 [extracellular] -> beta-alanine [cytosol] + CO2 [cytosol]
   Genes: GAD1

17. (No1)
   carnosine [cytosol] + H2O [cytosol] + 4.4803e-06 prot_Q96KP4 [extracellular] -> beta-alanine [cytosol] + histidine [cytosol]
   Genes: CNDP2

18. (No1)
   acrylyl-CoA [mitochondria] + H2O [mitochondria] + 4.9017e-08 prot_P30084 [extracellular] + 4.9017e-08 prot_P40939 [extracellular] + 4.9017e-08 prot_Q08426 [extracellular] -> 3-hydroxypropionyl-CoA [mitochondria]
   Genes: HADHA and EHHADH and ECHS1

19. (reversible) (No1)
   3-hydroxypropionyl-CoA [mitochondria] + 4.9017e-08 prot_P30084 [extracellular] + 4.9017e-08 prot_P40939 [extracellular] + 4.9017e-08 prot_Q08426 [extracellular] -> acrylyl-CoA [mitochondria] + H2O [mitochondria]
   Genes: HADHA and EHHADH and ECHS1